bin_169 (David-Lee86/min-com-choc): pyrimidine deoxyribonucleosides degradation
Organism: an organism or community that the file does not name
3 reactions and 6 genes.

reaction | equation | compartment | EC | gene rule | PMID
CYTIDEAM-RXN: Deoxycytidine aminohydrolase | H+ + H2O + 2'-deoxycytidine => 2'-deoxyuridine + ammonium | cytosol | - | (bin_169_contig22_324282_325049_-) or (bin_169_contig75_8931_9827_+) or (bin_169_contig22_323783_324178_-) | -
URA-PHOSPH-RXN: deoxyuridine:orthophosphate 2-deoxy-D-ribosyltransferase | 2'-deoxyuridine + phosphate => 2-deoxy-α-D-ribose 1-phosphate + uracil | cytosol | - | (bin_169_contig27_80278_80562_+) or (bin_169_contig47_23063_23653_-) | -
THYM-PHOSPH-RXN: Thymidine:orthophosphate deoxyribosyltransferase | phosphate + thymidine <=> 2-deoxy-α-D-ribose 1-phosphate + thymine | cytosol | - | (bin_169_contig27_80278_80562_+) or (bin_169_contig53_246552_247928_-) | -

Genes: bin_169_contig22_324282_325049_-, bin_169_contig75_8931_9827_+, bin_169_contig22_323783_324178_-, bin_169_contig27_80278_80562_+, bin_169_contig53_246552_247928_-, bin_169_contig47_23063_23653_-